# Cardiolipin Biosynthesis CL(i-15:0/16:0/18:0/24:0) (SMP0235939, PW237684)

Organism: Homo sapiens
Category: Metabolite Pathway / Metabolic

## Reactions among these elements
1. Dihydroxyacetone phosphate + NADH => Glycerol 3-phosphate + NAD; catalysed by Glycerol-3-phosphate dehydrogenase [NAD(+)], cytoplasmic (GPD1)
2. Isopentadecanoyl-CoA + Glycerol 3-phosphate => Coenzyme A + LysoPA(i-15:0/0:0); catalysed by Glycerol-3-phosphate acyltransferase

## Proteins
Glycerol-3-phosphate dehydrogenase [NAD(+)], cytoplasmic (GPD1, P21695); 1-Acyl-sn-glycerol-3-phosphate acyltransferase epsilon (AGPAT5, Q9NUQ2); Phosphatidate cytidylyltransferase 2 (CDS2, O95674); CDP-diacylglycerol--glycerol-3-phosphate 3-phosphatidyltransferase, mitochondrial (PGS1, Q32NB8); Phosphatidylglycerophosphatase and protein-tyrosine phosphatase 1 (PTPMT1, Q8WUK0); Cardiolipin synthase (CRLS1, Q9UJA2); Glycerol-3-phosphate acyltransferase

## Genes in the diagram
GPAM

## Metabolites
CDP-DG(18:0/24:0); Coenzyme A; Cytidine monophosphate; Cytidine triphosphate; Dihydroxyacetone phosphate; Glycerol 3-phosphate; Hydrogen Ion; Isopentadecanoyl-CoA; LysoPA(i-15:0/0:0); NAD; NADH; PA(i-15:0/16:0); PG(16:0/16:0); Phosphate; Pyrophosphate; Water

## Summary
Cardiolipin (CL) is an important component of the inner mitochondrial membrane where it constitutes about 20% of the total lipid composition. It is essential for the optimal function of numerous enzymes that are involved in mitochondrial energy metabolism (Wikipedia). Cardiolipin biosynthesis occurs mainly in the mitochondria, but there also exists an alternative synthesis route for CDP-diacylglycerol that takes place in the endoplasmic reticulum. This second route may supplement this pathway. All membrane-localized enzymes are coloured dark green in the image. First, dihydroxyacetone phosphate (or glycerone phosphate) from glycolysis is used by the cytosolic enzyme glycerol-3-phosphate dehydrogenase [NAD(+)] to synthesize sn-glycerol 3-phosphate. Second, the mitochondrial outer membrane enzyme glycerol-3-phosphate acyltransferase esterifies an acyl-group to the sn-1 position of sn-glycerol 3-phosphate to form 1-acyl-sn-glycerol 3-phosphate (lysophosphatidic acid or LPA). Third, the enzyme 1-acyl-sn-glycerol-3-phosphate acyltransferase converts LPA into phosphatidic acid (PA or 1,2-diacyl-sn-glycerol 3-phosphate) by esterifying an acyl-group to the sn-2 position of the glycerol backbone. PA is then transferred to the inner mitochondrial membrane to continue cardiolipin synthesis. Fourth, magnesium-dependent phosphatidate cytidylyltransferase catalyzes the conversion of PA into CDP-diacylglycerol. Fifth, CDP-diacylglycerol--glycerol-3-phosphate 3-phosphatidyltransferase synthesizes phosphatidylglycerophosphate (PGP). Sixth, phosphatidylglycerophosphatase and protein-tyrosine phosphatase dephosphorylates PGP to form phosphatidylglycerol (PG). Last, cardiolipin synthase catalyzes the synthesis of cardiolipin by transferring a phosphatidyl group from a second CDP-diacylglycerol to PG. It requires a divalent metal cation cofactor.

## References
PMID 16678169, PMID 21173190, PMID 22409430, PMID 16460752, PMID 24549054, PMID 7772607, PMID 14702039, PMID 17974005